One subsystem of 29466.62 (emmamglass/Bacterial_Pathogens_GENRE_Database), a genome-scale metabolic model of Veillonella parvula: 6 reactions and 4 genes.
The model file names no subsystems; reactions are grouped by the subsystem or pathway that their identifiers have in BiGG, VMH, KEGG or MetaCyc, so a group may be only a fragment of its pathway.
Identifiers like vpr:Vpar_1369 are KEGG genes, often of other species, which seem to stand in for this genome's matching genes.

1. S-adenosylmethioninamine:cadaverine 3-aminopropyltransferase, EC 2.5.1.16
   Cadaverine + S-Adenosylmethioninamine ⇌ Aminopropylcadaverine + H+ + 5-Methylthioadenosine  (cytosol)
   Genes: vpr:Vpar_1369

2. Cytosol Aminopeptidase, EC 3.4.11.1, 3.4.11.2, 3.4.11.23
   R-S-Cysteinylglycine + H2O ⇌ R-S-Alanine + Glycine  (cytosol)
   Genes: vpr:Vpar_0275

3. L-cysteinylglycine dipeptidase, EC 3.4.11.1, 3.4.11.2, 3.4.11.23
   Cys-Gly + H2O ⇌ Glycine + L-Cysteine  (cytosol)
   Genes: vpr:Vpar_0275

4. GLUTATHIONE PEROXIDASE 6, EC 1.11.1.9
   H2O2 + 2 GSH → 2 H2O + Oxidized glutathione  (cytosol)
   Genes: vpr:Vpar_1713

5. Glutathione Reductase (Nadph), EC 1.6.4.2, 1.8.1.7
   NADPH + H+ + Oxidized glutathione ⇌ NADP + 2 GSH  (cytosol)
   Genes: llm:llmg_2331

6. Glutathione Hydrolase, EC 2.3.2.2, 3.4.19.13
   H2O + GSH ⇌ L-Glutamate + Cys-Gly  (cytosol)

Subsystem: Glutathione metabolism